Benzoate degradation in Faecalibacterium prausnitzii 3 (metagenomic species pangenome msp_0388)
Subsystem of Gut microbiome atlas model msp_0388, a genome-scale metabolic model of Faecalibacterium prausnitzii 3 (metagenomic species pangenome msp_0388). It holds 4 reactions.
The model file names no subsystems; reactions are grouped by the subsystem or pathway that their identifiers have in BiGG, VMH, KEGG or MetaCyc, so a group may be only a fragment of its pathway.

reaction | equation | compartment | EC | gene rule | PMID
(S)-3-Hydroxybutanoyl-CoA:NADP+ oxidoreductase | NADPH + H+ + Acetoacetyl-CoA → NADP + (S)-3-Hydroxybutyryl-CoA | cytosol | 1.1.1.157 | - | -
Glutaconyl-1-CoA carboxy-lyase | H+ + Glutaconyl-1-CoA → CO2 + Crotonyl-CoA | cytosol | 4.1.1.70 | - | -
2-Carboxy-2,5-dihydro-5-oxofuran-2-acetate lyase (decyclizing) | 4-Carboxymuconolactone ⇌ H+ + 3-Carboxy-cis,cis-muconate | cytosol | 5.5.1.2 | - | -
4-Carboxymuconolactone carboxy-lyase | H+ + 4-Carboxymuconolactone ⇌ CO2 + 3-oxoadipate-enol-lactone | cytosol | 4.1.1.44 | - | -